1382922.3 (emmamglass/PATHGENN): Phenylalanine, tyrosine and tryptophan biosynthesis
Organism: Helicobacter pylori oki128
18 reactions and 21 genes.
The model file names no subsystems; reactions are grouped by the subsystem or pathway that their identifiers have in BiGG, VMH, KEGG or MetaCyc, so a group may be only a fragment of its pathway.
The model names genes by KEGG entries, such as hpyd:HPOKI128_00750. These are probably homologs, not this organism's own genes.

- H2O + Phosphoenolpyruvate + D-Erythrose4-phosphate → Phosphate + DAHP in the cytosol. Dahpsyn-Rxn.N (EC 2.5.1.54, 4.1.2.15), encoded by hpyd:HPOKI128_00750.
- DAHP → 5-Dehydroquinate + Phosphate in the cytosol. 3-Dehydroquinate-Synthase-Rxn.D (EC 4.2.3.4), encoded by hpyd:HPOKI128_01540.
- 5-Dehydroquinate ⇌ 3-Dehydroshikimate + H2O in the cytosol. 3-DEHYDROQUINATE-DEHYDRATASE-RXN (EC 4.2.1.10), encoded by hps:HPSH_02125.
- NADP + Shikimate ⇌ NADPH + H+ + 3-Dehydroshikimate in the cytosol. Shikimate 5-Dehydrogenase (EC 1.1.1.25, 1.1.1.282), encoded by hpyd:HPOKI128_07670.
- Pretyrosine + H+ → L-Phenylalanine + H2O + CO2 in the cytosol. L-Arogenate hydro-lyase (decarboxylating) (EC 4.2.1.51, 4.2.1.91), encoded by ipo:Ilyop_1568 or lri:NCTC12151_00836.
- Shikimate + ATP ⇌ ADP + H+ + 3-phosphoshikimate in the cytosol. ATP:shikimate 3-phosphotransferase (EC 2.7.1.71), encoded by hpyd:HPOKI128_00875.
- 3-phosphoshikimate + Phosphoenolpyruvate → 5-O--1-Carboxyvinyl-3-phosphoshikimate + Phosphate in the cytosol. 3-Phosphoshikimate 1-Carboxyvinyltransferase (EC 2.5.1.19), encoded by hpyd:HPOKI128_04950 or rar:RIA_1481.
- 5-O--1-Carboxyvinyl-3-phosphoshikimate → Chorismate + Phosphate in the cytosol. Chorismate Synthase (EC 4.2.3.5), encoded by hpyd:HPOKI128_03165.
- Chorismate → Prephenate in the cytosol. Chorismate Mutase (EC 5.4.99.5), encoded by hpf:HPF30_1003.
- Prephenate + H+ → Phenylpyruvate + H2O + CO2 in the cytosol. Prephenate Dehydratase (EC 4.2.1.51, 4.2.1.91), encoded by ipo:Ilyop_1568 or lri:NCTC12151_00836.
- NAD + Prephenate → p-hydroxyphenylpyruvate + NADH + CO2 in the cytosol. Prephenate Dehydrogenase (EC 1.3.1.12), encoded by hpyd:HPOKI128_07020.
- L-Glutamine + Chorismate → Pyruvate + L-Glutamate + H+ + Anthranilate in the cytosol. ANS (EC 4.1.3.27), encoded by hps:HPSH_06640 or hpyd:HPOKI128_07510 or hpyd:HPOKI128_07505.
- Anthranilate + PRPP → N-5-phosphoribosyl-anthranilate + PPi + H+ in the cytosol. ANPRT (EC 2.4.2.18), encoded by hpyd:HPOKI128_07515 or daa:AKL17_1428.
- N-5-phosphoribosyl-anthranilate ⇌ 1-(2-carboxyphenylamino)-1-deoxyribulose 5-phosphate in the cytosol. Pra Isomerase (EC 5.3.1.24), encoded by hpyd:HPOKI128_07520.
- 1-(2-carboxyphenylamino)-1-deoxyribulose 5-phosphate + H+ → Indoleglycerol phosphate + H2O + CO2 in the cytosol. 1-(2-Carboxyphenylamino)-1-deoxy-D-ribulose-5-phosphate (EC 4.1.1.48), encoded by hpyd:HPOKI128_07520 or hpyd:HPOKI128_01505.
- Indoleglycerol phosphate ⇌ indol + Glyceraldehyde3-phosphate in the cytosol. (1S,2R)-1-C-(Indol-3-Yl)Glycerol 3-Phosphate D-Glyceraldehyde-3-Phosphate-Lyase (EC 4.1.2.8, 4.2.1.20), encoded by hpyd:HPOKI128_07530 or hpyd:HPOKI128_07525.
- L-Serine + indol → L-Tryptophan + H2O in the cytosol. L-Serine hydro-lyase (adding indoleglycerol-phosphate) (EC 4.2.1.122, 4.2.1.20), encoded by hpyd:HPOKI128_07530 or hpyd:HPOKI128_07525.
- NH3 + Chorismate → H2O + Pyruvate + H+ + Anthranilate in the cytosol. Chorismate Pyruvate-Lyase (Amino-Accepting; Anthranilate-Forming) (EC 4.1.3.27), encoded by hps:HPSH_06640 or hpyd:HPOKI128_07510 or hpyd:HPOKI128_07505.

Genes: hpyd:HPOKI128_07515, daa:AKL17_1428, hpyd:HPOKI128_01540, hps:HPSH_02125, hpyd:HPOKI128_00750, hpyd:HPOKI128_07520, hpyd:HPOKI128_01505, hpyd:HPOKI128_07530, hpyd:HPOKI128_07525, hpyd:HPOKI128_04950, rar:RIA_1481, ipo:Ilyop_1568, lri:NCTC12151_00836, hpyd:HPOKI128_07020, hpyd:HPOKI128_00875, hpyd:HPOKI128_03165, hpf:HPF30_1003, hps:HPSH_06640, hpyd:HPOKI128_07510, hpyd:HPOKI128_07505, hpyd:HPOKI128_07670